One subsystem of Path2Models BMID000000142408, a genome-scale metabolic model of Staphylococcus aureus (strain JKD6159): 6 reactions and 5 genes.
The model assigns no subsystems; reactions are grouped by the KEGG pathway of their KEGG reaction, so a group may be only a fragment of its pathway. Arrows are two-way because the pipeline did not curate directions.

1. D-Ribulose-5-phosphate 3-epimerase, EC 5.1.3.1
   D-xylulose 5-phosphate(2-) <=> D-ribulose 5-phosphate(2-)  (intracellular)
   Genes: SAA6159_01075

2. ATP:D-ribulose 5-phosphotransferase, EC 2.7.1.16, 2.7.1.47
   H(+) + D-ribulose 5-phosphate(2-) + ADP <=> ATP + D-Ribulose  (intracellular)
   Genes: SAA6159_00506

3. D-Ribitol-5-phosphate:NAD+ 2-oxidoreductase, EC 1.1.1.137
   H(+) + NADH(2-) + D-ribulose 5-phosphate(2-) <=> D-ribitol 5-phosphate(2-) + NAD(+)  (intracellular)
   Genes: SAA6159_00229 or SAA6159_00233

4. D-Ribitol-5-phosphate:NADP+ 2-oxidoreductase, EC 1.1.1.137
   H(+) + D-ribulose 5-phosphate(2-) + NADPH <=> D-ribitol 5-phosphate(2-) + NADP(+)  (intracellular)
   Genes: SAA6159_00229 or SAA6159_00233

5. ATP:L-ribulose 5-phosphotransferase, EC 2.7.1.16
   H(+) + ADP + L-ribulose 5-phosphate(2-) <=> L-Ribulose + ATP  (intracellular)
   Genes: SAA6159_00506

6. UTP:alpha-D-glucose-1-phosphate uridylyltransferase, EC 2.7.7.9
   H(+) + diphosphate(3-) + UDP-D-glucose(2-) <=> H(+) + UTP (3-) + alpha-D-glucose 1-phosphate(2-)  (intracellular)
   Genes: SAA6159_02394

Genes: SAA6159_01075, SAA6159_00506, SAA6159_00229, SAA6159_00233, SAA6159_02394

Subsystem: Pentose and glucuronate interconversions